One subsystem of GCA_003086375-draft (mjrimon/Sulfolobus-panGEM), a genome-scale metabolic model of an organism or community that the file does not name: 5 reactions and 2 genes.

- H2O + Glycerone-phosphate => Phosphate + Glycerone in the cytosol. Glycerone phosphate phosphohydrolase (alkaline optimum) (EC 3.1.3.2), encoded by PVU69704.1 or PVU70014.1.
- H2O + Thiamine phosphate => Phosphate + Thiamin in the cytosol. thiamin monophosphate phosphohydrolase (EC 3.1.3.2), encoded by PVU69704.1 or PVU70014.1.
- H2O + 4-Nitrophenyl phosphate => Phosphate + PNP in the cytosol. 4-Nitrophenyl phosphate phosphohydrolase (EC 3.1.3.2), encoded by PVU69704.1 or PVU70014.1.
- 3 H2O + 7,8-Dihydroneopterin 3'-triphosphate => 2 H+ + 3 Phosphate + Dihydroneopterin in the cytosol. 2-Amino-4-hydroxy-6-(erythro-1,2,3-trihydroxypropyl) dihydropteridine triphosphate phosphohydrolase (alkaline optimum) (EC 3.1.3.2, 3.1.3.1), encoded by PVU69704.1 or PVU70014.1.
- H2O + ethylphosphate => Phosphate + Ethanol in the cytosol. alkaline phosphatase (EC 3.1.3.2, 3.1.3.1), encoded by PVU69704.1 or PVU70014.1.

Subsystem: FOLATE-SYN-GS1